SRR9275181.asm1 (Gibbons-Lab/2021_microbiome_course_data): Glutamate metabolism
Organism: an organism or community that the file does not name
8 reactions and 14 genes.
The model file names no subsystems; reactions are grouped by the subsystem or pathway that their identifiers have in BiGG, VMH, KEGG or MetaCyc, so a group may be only a fragment of its pathway.

- L-Glutamine + H2O => L-Glutamate + Ammonium in the periplasm. Glutaminase (EC 1.4.1.13, 1.4.7.1, 3.5.1.2, 3.5.1.38, 4.3.3.6, 6.3.4.2, 6.3.5.2, 6.3.5.4, 6.3.5.5), encoded by k141_751_357.
- ATP + L-Glutamate + Ammonium => ADP + L-Glutamine + H+ + Phosphate in the cytosol. Glutamine synthetase (EC 6.3.1.2), encoded by k141_1433_209.
- L-Glutamine + H2O => L-Glutamate + Ammonium in the cytosol. Glutaminase (EC 1.4.1.13, 1.4.7.1, 3.5.1.2, 3.5.1.38, 4.3.3.6, 6.3.4.2, 6.3.5.2, 6.3.5.4, 6.3.5.5), encoded by k141_1030_104 or k141_1030_118 or k141_1355_242 or k141_751_312 or k141_751_313 or k141_840_5.
- L-Glutamate + H+ => 4-Aminobutanoate + CO2 in the cytosol. Glutamate Decarboxylase (EC 4.1.1.15), encoded by k141_443_264 or k141_840_4.
- L-Glutamate + H2O + NAD+ <=> 2-Oxoglutarate + H+ + NADH + Ammonium in the cytosol. Glutamate dehydrogenase  NAD (EC 1.4.1.2, 1.4.1.3, 1.4.1.4), encoded by k141_1401_165.
- L-Glutamate + H2O + NADP+ <=> 2-Oxoglutarate + H+ + NADPH + Ammonium in the cytosol. Glutamate dehydrogenase (NADP) (EC 1.4.1.13, 1.4.1.3, 1.4.1.4), encoded by k141_1401_165 or (k141_1030_104 and k141_751_316).
- 2-Oxoglutarate + L-Glutamine + H+ + NADH => 2 L-Glutamate + NAD+ in the cytosol. Glutamate synthase  NADH2 (EC 1.4.1.14), encoded by k141_1030_104 or k141_747_35 or k141_751_316 or (k141_751_316 and k141_751_317).
- 2-Oxoglutarate + L-Glutamine + H+ + NADPH => 2 L-Glutamate + NADP+ in the cytosol. Glutamate synthase (NADPH) (EC 1.4.1.13), encoded by k141_1030_104 or k141_747_35 or k141_751_316 or (k141_1030_104 and k141_751_316) or (k141_751_316 and k141_751_317).